PlantCoreMetabolism v1.3.0 (cropsinsilico/tissue-specific-FBA-models): oxidativeethanoldegradationI
Organism: an organism or community that the file does not name
5 reactions and 23 genes.

1. ALCOHOL-DEHYDROG-RXN:NIL, EC 1.1.1.1
   Ethanol + NAD ⇌ NADH + H+ + Acetaldehyde  (cytoplasm)

2. RXN66-3:NIL, EC 1.2.1.3
   NAD + H2O + Acetaldehyde → NADH + Acetate + 2 H+  (cytoplasm)
   Genes: Glyma.18G137300 or Glyma.17G091000 or Glyma.02G034000 or Glyma.01G031500 or Glyma.06G183900 or Glyma.08G288000 or Glyma.13G170600 or Glyma.04G181100 or Glyma.19G010800

3. RXN66-3:NIL, EC 1.2.1.3
   Acetaldehyde + NAD + H2O → Acetate + NADH + 2 H+  (mitochondrion)
   Genes: Glyma.18G137300 or Glyma.17G091000 or Glyma.02G034000 or Glyma.01G031500 or Glyma.06G183900 or Glyma.08G288000 or Glyma.13G170600 or Glyma.04G181100 or Glyma.19G010800

4. ACETATE--COA-LIGASE-RXN:acetate--CoA ligase, EC 6.2.1.1
   Acetate + 0.9 ATP + 0.1 aATP + CO-A → ACETYL-COA + AMP + 0.55 PPi + 0.55 H+ + 0.45 bPPI  (plastid)
   Genes: Glyma.08G113600 or Glyma.07G242100 or Glyma.15G207200 or Glyma.07G242200 or Glyma.04G144600 or Glyma.16G044600 or Glyma.05G157600 or Glyma.08G115400 or Glyma.19G107300 or Glyma.05G155800 or Glyma.17G031800 or Glyma.06G208400 or Glyma.15G135700 or Glyma.09G029900

5. ACETATE--COA-LIGASE-RXN:acetate--CoA ligase, EC 6.2.1.1
   Acetate + 0.65 ATP + 0.35 aATP + CO-A → 0.35 aPPI + 0.65 PPi + AMP + ACETYL-COA  (peroxisome)
   Genes: Glyma.08G113600 or Glyma.07G242100 or Glyma.15G207200 or Glyma.07G242200 or Glyma.04G144600 or Glyma.16G044600 or Glyma.05G157600 or Glyma.08G115400 or Glyma.19G107300 or Glyma.05G155800 or Glyma.17G031800 or Glyma.06G208400 or Glyma.15G135700 or Glyma.09G029900